One subsystem of AGORA2 Escherichia coli DEC2B, a genome-scale metabolic model of Escherichia coli DEC2B, version 2.01: 3 reactions and 5 genes.

1. 3alpha,7alpha,24-trihydroxy-5beta-cholestanoyl-CoA oxidoreductase (NAD)
   25(S)-trihydroxycoprostanoyl-CoA + Nicotinamide adenine dinucleotide <-> 3a,7a-Dihydroxy-5b-24-oxocholestanoyl-CoA + proton + Nicotinamide adenine dinucleotide - reduced  (cytosol)
   Genes: BC68_RS10670 or BC68_RS02985

2. 11-Deoxycorticosterone ketol-isomerase
   11-deoxycorticosterone <-> 20-Hydroxy-3-oxopregn-4-en-21-al  (cytosol)
   Genes: BC68_RS08585 or WP_000724164.1

3. Steryl-Sulfatase, EC 3.1.6.2
   3beta-hydroxyandrost-5-en-17-one 3-sulfate(1-) + Water -> 3beta-hydroxyandrost-5-en-17-one + proton + sulfate  (cytosol)
   Genes: BC68_RS03860

Genes: BC68_RS10670, BC68_RS02985, BC68_RS08585, WP_000724164.1, BC68_RS03860

Subsystem: Steroid metabolism